The Consensus Genome-Scale Metabolic Model of Yeast (hongzhonglu/digital_cell_course): Glycolysis / gluconeogenesis
Organism: Saccharomyces cerevisiae S288C
23 reactions and 40 genes.

- acetaldehyde + H+ + NADH -> ethanol + NAD in the mitochondrion. mitochondrial alcohol dehydrogenase (EC 1.1.1.1), encoded by ADH4 or ADH3. PMID 12499363.
- D-fructose 1-phosphate <-> D-glyceraldehyde + dihydroxyacetone phosphate in the cytoplasm. D-fructose 1-phosphate D-glyceraldehyde-3-phosphate-lyase (EC 4.1.2.13), encoded by FBA1.
- D-fructose 1,6-bisphosphate <-> dihydroxyacetone phosphate + glyceraldehyde 3-phosphate in the cytoplasm. fructose-bisphosphate aldolase (EC 4.1.2.13), encoded by FBA1. PMID 8435847.
- sedoheptulose 1,7-bisphosphate <-> D-erythrose 4-phosphate + dihydroxyacetone phosphate in the cytoplasm. sedoheptulose 1,7-bisphosphate D-glyceraldehyde-3-phosphate-lyase (EC 4.1.2.13), encoded by FBA1.
- dihydroxyacetone phosphate <-> glyceraldehyde 3-phosphate in the cytoplasm. triose-phosphate isomerase (EC 5.3.1.1), encoded by TPI1. PMID 6759603.
- glyceraldehyde 3-phosphate + NAD + phosphate <-> 1,3-bisphospho-D-glycerate + H+ + NADH in the cytoplasm. glyceraldehyde-3-phosphate dehydrogenase (EC 1.2.1.12), encoded by TDH3 or TDH1 or TDH2. PMID 3905788.
- 1,3-bisphospho-D-glycerate <-> 2,3-bisphospho-D-glyceric acid + H+ in the cytoplasm. diphosphoglyceromutase (EC 5.4.2.11), encoded by GPM1. PMID 6313356.
- 1,3-bisphospho-D-glycerate + ADP <-> 3-phosphonato-D-glycerate(3-) + ATP in the cytoplasm. phosphoglycerate kinase (EC 2.7.2.3), encoded by PGK1. PMID 6347186.
- 3-phosphonato-D-glycerate(3-) <-> 2-phospho-D-glyceric acid in the cytoplasm. phosphoglycerate mutase (EC 5.4.2.11), encoded by YOR283W or GPM1. PMID 3033435.
- 2-phospho-D-glyceric acid <-> H2O + phosphoenolpyruvate in the cytoplasm. enolase (EC 4.2.1.11), encoded by ERR2 or ENO1 or ENO2 or ERR3 or ERR1. PMID 7520111.
- ADP + H+ + phosphoenolpyruvate -> ATP + pyruvate in the cytoplasm. pyruvate kinase (EC 2.7.1.40), encoded by CDC19 or PYK2. PMID 6185493.
- H+ + pyruvate -> acetaldehyde + carbon dioxide in the cytoplasm. pyruvate decarboxylase (EC 4.1.1.-, 4.1.1.1, 4.1.1.43, 4.1.1.74), encoded by PDC6 or PDC1 or PDC5.
- acetaldehyde + H2O + NADP(+) -> acetate + 2 H+ + NADPH in the cytoplasm. aldehyde dehydrogenase (acetaldehyde, NADP) (EC 1.2.1.4), encoded by ALD6. PMID 15256563.
- acetaldehyde + H+ + pyruvate -> (R)-acetoin + carbon dioxide in the cytoplasm. pyruvate decarboxylase (acetoin-forming) (EC 4.1.1.-, 4.1.1.1, 4.1.1.43, 4.1.1.74), encoded by PDC6 or PDC1 or PDC5. PMID 12902239.
- acetaldehyde + H+ + NADH -> ethanol + NAD in the cytoplasm. alcohol dehydrogenase, (acetaldehyde to ethanol) (EC 1.1.1.1), encoded by ADH5 or ADH1. PMID 12499363.
- acetaldehyde + H2O + NAD -> acetate + 2 H+ + NADH in the cytoplasm. acetaldehyde dehydrogenase (EC 1.2.1.3), encoded by HFD1 or ALD2 or ALD5 or ALD4. MetaNetX ID curated (PR #220) | KEGG ID curated (PR #220) | model.S(601,851) curated (PR #222)
- ATP + D-fructose -> ADP + D-fructose 6-phosphate + H+ in the cytoplasm. hexokinase (D-fructose:ATP) (EC 2.7.1.1), encoded by NGK1 or HXK1 or HXK2.
- D-glucose 6-phosphate <-> D-fructose 6-phosphate in the cytoplasm. glucose-6-phosphate isomerase (EC 5.3.1.9), encoded by PGI1. PMID 8435847. alternative MetaNetX ID MNXR130328 (PR #220)
- ATP + D-fructose 6-phosphate -> ADP + D-fructose 1,6-bisphosphate + H+ in the cytoplasm. phosphofructokinase (EC 2.7.1.11), encoded by PFK1 and PFK2. PMID 3007939.
- ATP + D-glucose -> ADP + D-glucose 6-phosphate + H+ in the cytoplasm. hexokinase (D-glucose:ATP) (EC 2.7.1.1, 2.7.1.2), encoded by NGK1 or GLK1 or HXK1 or HXK2 or EMI2. PMID 6394965.
- ATP + D-mannose -> ADP + D-mannose 6-phosphate + H+ in the cytoplasm. hexokinase (D-mannose:ATP) (EC 2.7.1.1), encoded by NGK1 or HXK1 or HXK2.
- ATP + sedoheptulose 7-phosphate -> ADP + H+ + sedoheptulose 1,7-bisphosphate in the cytoplasm. phosphofructokinase (s7p) (EC 2.7.1.11), encoded by PFK1 and PFK2.
- coenzyme A + NAD + pyruvate -> acetyl-CoA + carbon dioxide + NADH in the mitochondrion. pyruvate dehydrogenase (EC 1.2.4.1, 1.8.1.4, 2.3.1.12), encoded by PDB1 and PDA1 and LPD1 and PDX1 and LAT1. PMID 8433986.

Genes: ADH4, ADH3, ALD6, FBA1, GPM1, ERR2, ENO1, ENO2, ERR3, ERR1, PGI1, TDH3, TDH1, TDH2, NGK1, HXK1, HXK2, GLK1, EMI2, PFK1, PFK2, PGK1, YOR283W, PDC6, PDC1, PDC5, PDB1, PDA1, LPD1, PDX1, LAT1, CDC19, PYK2, TPI1, ADH5, ADH1, HFD1, ALD2, ALD5, ALD4